KBase model GCF_000012645.1: Glyoxylate and dicarboxylate metabolism
Organism: Prochlorococcus marinus str. MIT 9312
3 reactions and 3 genes.
The model file names no subsystems; reactions are grouped by the subsystem or pathway that their identifiers have in BiGG, VMH, KEGG or MetaCyc, so a group may be only a fragment of its pathway.

1. 4-hydroxy-2-oxoglutarate glyoxylate-lyase (pyruvate-forming), EC 4.1.3.16, 4.1.3.42
   4-Hydroxy-2-oxoglutarate <=> Pyruvate + Glyoxalate  (cytosol)
   Genes: PMT9312_RS01145
   KEGG R00470

2. aldehyde dehydrogenase (glyoxylate, NAD)
   H2O + NAD + Glyoxalate <=> NADH + 2 H+ + Oxalate  (cytosol)
   Genes: PMT9312_RS01735

3. 10-Formyltetrahydrofolate amidohydrolase, EC 3.5.1.10
   H2O + 10-Formyltetrahydrofolate => Formate + H+ + Tetrahydrofolate  (cytosol)
   Genes: PMT9312_RS09250
   KEGG R00944